A KEGG organism pathway
Organism: Bacillus subtilis PY79 (Prokaryotes > Bacteria > Bacilli > Bacillus)
Derived from the reference map by orthology, which does not show that the pathway is active here.
Only part of this genome's gene assignments is listed here. (part 1 of 3)

Reaction sequence 1:
1. Pyruvate <=> (S)-2-Acetolactate. (S)-2-Acetolactate + CO2 <=> 2 Pyruvate (R00226, EC 2.2.1.6). Catalysed by acetolactate synthase I/II/III large subunit: U712_13970, U712_18080; acetolactate synthase I/III small subunit: U712_13965.
2. (S)-2-Acetolactate <=> 3-Hydroxy-3-methyl-2-oxobutanoic acid (R05071, EC 1.1.1.86). Catalysed by ketol-acid reductoisomerase: U712_13960.
3. 3-Hydroxy-3-methyl-2-oxobutanoic acid <=> (R)-2,3-Dihydroxy-3-methylbutanoate. (R)-2,3-Dihydroxy-3-methylbutanoate + NADP+ <=> 3-Hydroxy-3-methyl-2-oxobutanoic acid + NADPH + H+ (R04440, EC 1.1.1.86). Catalysed by ketol-acid reductoisomerase: U712_13960.
- Alternative to steps 2-3: (S)-2-Acetolactate => (R)-2,3-Dihydroxy-3-methylbutanoate. (R)-2,3-Dihydroxy-3-methylbutanoate + NADP+ <=> (S)-2-Acetolactate + NADPH + H+ (R04439, EC 1.1.1.86). Catalysed by ketol-acid reductoisomerase: U712_13960.
4. (R)-2,3-Dihydroxy-3-methylbutanoate <=> 3-Methyl-2-oxobutanoic acid. (R)-2,3-Dihydroxy-3-methylbutanoate <=> 3-Methyl-2-oxobutanoic acid + H2O (R04441, EC 4.2.1.9). Catalysed by dihydroxy-acid dehydratase: U712_10570.
5. 3-Methyl-2-oxobutanoic acid <=> L-Valine. L-Valine + 2-Oxoglutarate <=> 3-Methyl-2-oxobutanoic acid + L-Glutamate (R01214, EC 2.6.1.42). Catalysed by branched-chain amino acid aminotransferase: U712_01215, U712_19475.
6. New starting compound: 2-Oxobutanoate <=> (S)-2-Aceto-2-hydroxybutanoate. Pyruvate + 2-Oxobutanoate <=> (S)-2-Aceto-2-hydroxybutanoate + CO2 (R08648, EC 2.2.1.6). Catalysed by acetolactate synthase I/II/III large subunit: U712_13970, U712_18080; acetolactate synthase I/III small subunit: U712_13965.
7. (S)-2-Aceto-2-hydroxybutanoate <=> (R)-3-Hydroxy-3-methyl-2-oxopentanoate (R05069, EC 1.1.1.86). Catalysed by ketol-acid reductoisomerase: U712_13960.
8. (R)-3-Hydroxy-3-methyl-2-oxopentanoate <=> (R)-2,3-Dihydroxy-3-methylpentanoate. (R)-2,3-Dihydroxy-3-methylpentanoate + NADP+ <=> (R)-3-Hydroxy-3-methyl-2-oxopentanoate + NADPH + H+ (R05068, EC 1.1.1.86). Catalysed by ketol-acid reductoisomerase: U712_13960.
9. (R)-2,3-Dihydroxy-3-methylpentanoate <=> (S)-3-Methyl-2-oxopentanoic acid. (R)-2,3-Dihydroxy-3-methylpentanoate <=> (S)-3-Methyl-2-oxopentanoic acid + H2O (R05070, EC 4.2.1.9). Catalysed by dihydroxy-acid dehydratase: U712_10570.
10. (S)-3-Methyl-2-oxopentanoic acid <=> L-Isoleucine. L-Isoleucine + 2-Oxoglutarate <=> (S)-3-Methyl-2-oxopentanoic acid + L-Glutamate (R02199, EC 2.6.1.42). Catalysed by branched-chain amino acid aminotransferase: U712_01215, U712_19475.

Reaction sequence 2:
1. 5-Phospho-alpha-D-ribose 1-diphosphate <=> 1-(5-Phospho-D-ribosyl)-ATP. 1-(5-Phospho-D-ribosyl)-ATP + Diphosphate <=> ATP + 5-Phospho-alpha-D-ribose 1-diphosphate (R01071, EC 2.4.2.17). Catalysed by ATP phosphoribosyltransferase: U712_17485.
2. 1-(5-Phospho-D-ribosyl)-ATP <=> Phosphoribosyl-AMP. 1-(5-Phospho-D-ribosyl)-ATP + H2O <=> Phosphoribosyl-AMP + Diphosphate (R04035, EC 3.6.1.31). Catalysed by phosphoribosyl-AMP cyclohydrolase / phosphoribosyl-ATP pyrophosphohydrolase: U712_17455.
3. Phosphoribosyl-AMP <=> 5-(5-Phospho-D-ribosylaminoformimino)-1-(5-phosphoribosyl)-imidazole-4-carboxamide. Phosphoribosyl-AMP + H2O <=> 5-(5-Phospho-D-ribosylaminoformimino)-1-(5-phosphoribosyl)-imidazole-4-carboxamide (R04037, EC 3.5.4.19). Catalysed by phosphoribosyl-AMP cyclohydrolase / phosphoribosyl-ATP pyrophosphohydrolase: U712_17455.
4. 5-(5-Phospho-D-ribosylaminoformimino)-1-(5-phosphoribosyl)-imidazole-4-carboxamide <=> N-(5'-Phospho-D-1'-ribulosylformimino)-5-amino-1-(5''-phospho-D-ribosyl)-4-imidazolecarboxamide (R04640, EC 5.3.1.16). Catalysed by phosphoribosylformimino-5-aminoimidazole carboxamide ribotide isomerase: U712_17465.
5. N-(5'-Phospho-D-1'-ribulosylformimino)-5-amino-1-(5''-phospho-D-ribosyl)-4-imidazolecarboxamide <=> D-erythro-1-(Imidazol-4-yl)glycerol 3-phosphate. N-(5'-Phospho-D-1'-ribulosylformimino)-5-amino-1-(5''-phospho-D-ribosyl)-4-imidazolecarboxamide + L-Glutamine <=> D-erythro-1-(Imidazol-4-yl)glycerol 3-phosphate + 1-(5'-Phosphoribosyl)-5-amino-4-imidazolecarboxamide + L-Glutamate (R04558, EC 4.3.2.10). Catalysed by imidazole glycerol-phosphate synthase subunit HisF: U712_17460; imidazole glycerol-phosphate synthase subunit HisH: U712_17470.
6. D-erythro-1-(Imidazol-4-yl)glycerol 3-phosphate <=> 3-(Imidazol-4-yl)-2-oxopropyl phosphate. D-erythro-1-(Imidazol-4-yl)glycerol 3-phosphate <=> 3-(Imidazol-4-yl)-2-oxopropyl phosphate + H2O (R03457, EC 4.2.1.19). Catalysed by imidazoleglycerol-phosphate dehydratase: U712_17475.
7. 3-(Imidazol-4-yl)-2-oxopropyl phosphate <=> L-Histidinol phosphate. L-Histidinol phosphate + 2-Oxoglutarate <=> 3-(Imidazol-4-yl)-2-oxopropyl phosphate + L-Glutamate (R03243, EC 2.6.1.9). Catalysed by histidinol-phosphate aminotransferase: U712_10965.
8. L-Histidinol phosphate <=> L-Histidinol. L-Histidinol phosphate + H2O <=> L-Histidinol + Orthophosphate (R03013, EC 3.1.3.15). Catalysed by histidinol-phosphatase (PHP family): U712_14700.
9. L-Histidinol <=> L-Histidinal. L-Histidinol + NAD+ <=> L-Histidinal + NADH + H+ (R03012, EC 1.1.1.23). Catalysed by histidinol dehydrogenase: U712_17480.
10. L-Histidinal <=> L-Histidine. L-Histidinal + H2O + NAD+ <=> L-Histidine + NADH + H+ (R01163, EC 1.1.1.23). Catalysed by histidinol dehydrogenase: U712_17480.

Reaction sequence 3:
1. GTP <=> 2,5-Diamino-6-(5-phospho-D-ribosylamino)pyrimidin-4(3H)-one. GTP + 4 H2O <=> Formate + 2,5-Diamino-6-(5-phospho-D-ribosylamino)pyrimidin-4(3H)-one + 2 Orthophosphate (R00425, EC 3.5.4.25). Catalysed by 3,4-dihydroxy 2-butanone 4-phosphate synthase / GTP cyclohydrolase II: U712_11300.
2. 2,5-Diamino-6-(5-phospho-D-ribosylamino)pyrimidin-4(3H)-one <=> 5-Amino-6-(5'-phosphoribosylamino)uracil. 2,5-Diamino-6-(5-phospho-D-ribosylamino)pyrimidin-4(3H)-one + H2O <=> 5-Amino-6-(5'-phosphoribosylamino)uracil + Ammonia (R03459, EC 3.5.4.26). Catalysed by diaminohydroxyphosphoribosylaminopyrimidine deaminase / 5-amino-6-(5-phosphoribosylamino)uracil reductase: U712_11310.
3. 5-Amino-6-(5'-phosphoribosylamino)uracil <=> 5-Amino-6-(5'-phospho-D-ribitylamino)uracil. 5-Amino-6-(5'-phospho-D-ribitylamino)uracil + NADP+ <=> 5-Amino-6-(5'-phosphoribosylamino)uracil + NADPH + H+ (R03458, EC 1.1.1.193). Catalysed by diaminohydroxyphosphoribosylaminopyrimidine deaminase / 5-amino-6-(5-phosphoribosylamino)uracil reductase: U712_11310.
4. 5-Amino-6-(5'-phospho-D-ribitylamino)uracil <=> 5-Amino-6-(1-D-ribitylamino)uracil. 5-Amino-6-(5'-phospho-D-ribitylamino)uracil + H2O <=> 5-Amino-6-(1-D-ribitylamino)uracil + Orthophosphate (R07280, EC 3.1.3.104). Catalysed by 5-amino-6-(5-phospho-D-ribitylamino)uracil phosphatase: U712_02100, U712_05715, U712_18000.
5. New starting compound: D-Ribulose 5-phosphate <=> L-3,4-Dihydroxybutan-2-one 4-phosphate. D-Ribulose 5-phosphate <=> L-3,4-Dihydroxybutan-2-one 4-phosphate + Formate (R07281, EC 4.1.99.12). Catalysed by 3,4-dihydroxy 2-butanone 4-phosphate synthase / GTP cyclohydrolase II: U712_11300.
6. 5-Amino-6-(1-D-ribitylamino)uracil + L-3,4-Dihydroxybutan-2-one 4-phosphate <=> 6,7-Dimethyl-8-(D-ribityl)lumazine. 5-Amino-6-(1-D-ribitylamino)uracil + L-3,4-Dihydroxybutan-2-one 4-phosphate <=> 6,7-Dimethyl-8-(D-ribityl)lumazine + 2 H2O + Orthophosphate (R04457, EC 2.5.1.78). Catalysed by 6,7-dimethyl-8-ribityllumazine synthase: U712_11295.
7. 6,7-Dimethyl-8-(D-ribityl)lumazine <=> Riboflavin. 2 6,7-Dimethyl-8-(D-ribityl)lumazine <=> Riboflavin + 5-Amino-6-(1-D-ribitylamino)uracil (R00066, EC 2.5.1.9). Catalysed by riboflavin synthase: U712_11305.
8. Riboflavin <=> FMN. ATP + Riboflavin <=> ADP + FMN (R00549, EC 2.7.1.26). Catalysed by riboflavin kinase: U712_14530; riboflavin kinase / FMN adenylyltransferase: U712_08750.
9. FMN <=> FAD. ATP + FMN <=> Diphosphate + FAD (R00161, EC 2.7.7.2). Catalysed by riboflavin kinase / FMN adenylyltransferase: U712_08750.

Reaction sequence 4:
1. Chorismate <=> Isochorismate (R01717, EC 5.4.4.2). Catalysed by isochorismate synthase: U712_15940; menaquinone-specific isochorismate synthase: U712_15315.
2. Isochorismate <=> 2-Succinyl-5-enolpyruvyl-6-hydroxy-3-cyclohexene-1-carboxylate. Isochorismate + 2-Oxoglutarate <=> 2-Succinyl-5-enolpyruvyl-6-hydroxy-3-cyclohexene-1-carboxylate + CO2 (R08165, EC 2.2.1.9). Catalysed by 2-succinyl-5-enolpyruvyl-6-hydroxy-3-cyclohexene-1-carboxylate synthase: U712_15310.
3. 2-Succinyl-5-enolpyruvyl-6-hydroxy-3-cyclohexene-1-carboxylate <=> (1R,6R)-6-Hydroxy-2-succinylcyclohexa-2,4-diene-1-carboxylate. 2-Succinyl-5-enolpyruvyl-6-hydroxy-3-cyclohexene-1-carboxylate <=> (1R,6R)-6-Hydroxy-2-succinylcyclohexa-2,4-diene-1-carboxylate + Pyruvate (R08166, EC 4.2.99.20). Catalysed by 2-succinyl-6-hydroxy-2,4-cyclohexadiene-1-carboxylate synthase: U712_15305.
4. (1R,6R)-6-Hydroxy-2-succinylcyclohexa-2,4-diene-1-carboxylate <=> 2-Succinylbenzoate. 2-Succinylbenzoate + H2O <=> (1R,6R)-6-Hydroxy-2-succinylcyclohexa-2,4-diene-1-carboxylate (R04031, EC 4.2.1.113). Catalysed by o-succinylbenzoate synthase: U712_15290.
5. 2-Succinylbenzoate <=> 2-Succinylbenzoyl-CoA. ATP + 2-Succinylbenzoate + CoA <=> AMP + Diphosphate + 2-Succinylbenzoyl-CoA (R04030, EC 6.2.1.26). Catalysed by o-succinylbenzoate---CoA ligase: U712_15295.
6. 2-Succinylbenzoyl-CoA <=> 1,4-Dihydroxy-2-naphthoyl-CoA. 2-Succinylbenzoyl-CoA <=> 1,4-Dihydroxy-2-naphthoyl-CoA + H2O (R07263, EC 4.1.3.36). Catalysed by naphthoate synthase: U712_15300.
7. 1,4-Dihydroxy-2-naphthoyl-CoA <=> 1,4-Dihydroxy-2-naphthoate. 1,4-Dihydroxy-2-naphthoyl-CoA + H2O <=> 1,4-Dihydroxy-2-naphthoate + CoA (R07262, EC 3.1.2.28). Catalysed by 1,4-dihydroxy-2-naphthoyl-CoA hydrolase: U712_15775.
8. 1,4-Dihydroxy-2-naphthoate + all-trans-Polyprenyl diphosphate <=> Demethylmenaquinol. all-trans-Polyprenyl diphosphate + 1,4-Dihydroxy-2-naphthoate <=> Demethylmenaquinol + Diphosphate + CO2 (R10757, EC 2.5.1.74). Catalysed by 1,4-dihydroxy-2-naphthoate polyprenyltransferase: U712_19430.
9. Demethylmenaquinol <=> Menaquinol. Demethylmenaquinol + S-Adenosyl-L-methionine <=> Menaquinol + S-Adenosyl-L-homocysteine (R09736, EC 2.1.1.163). Catalysed by demethylmenaquinone methyltransferase / 2-methoxy-6-polyprenyl-1,4-benzoquinol methylase: U712_11030.

Reaction sequence 5:
1. D-Glyceraldehyde 3-phosphate + Pyruvate <=> 1-Deoxy-D-xylulose 5-phosphate. Pyruvate + D-Glyceraldehyde 3-phosphate <=> 1-Deoxy-D-xylulose 5-phosphate + CO2 (R05636, EC 2.2.1.7). Catalysed by 1-deoxy-D-xylulose-5-phosphate synthase: U712_11845.
2. 1-Deoxy-D-xylulose 5-phosphate <=> 2-C-Methyl-D-erythritol 4-phosphate. 2-C-Methyl-D-erythritol 4-phosphate + NADP+ <=> 1-Deoxy-D-xylulose 5-phosphate + NADPH + H+ (R05688, EC 1.1.1.267). Catalysed by 1-deoxy-D-xylulose-5-phosphate reductoisomerase: U712_08690.
3. 2-C-Methyl-D-erythritol 4-phosphate <=> 4-(Cytidine 5'-diphospho)-2-C-methyl-D-erythritol. 2-C-Methyl-D-erythritol 4-phosphate + CTP <=> 4-(Cytidine 5'-diphospho)-2-C-methyl-D-erythritol + Diphosphate (R05633, EC 2.7.7.60). Catalysed by 2-C-methyl-D-erythritol 4-phosphate cytidylyltransferase: U712_00460.
4. 4-(Cytidine 5'-diphospho)-2-C-methyl-D-erythritol <=> 2-Phospho-4-(cytidine 5'-diphospho)-2-C-methyl-D-erythritol. 4-(Cytidine 5'-diphospho)-2-C-methyl-D-erythritol + ATP <=> 2-Phospho-4-(cytidine 5'-diphospho)-2-C-methyl-D-erythritol + ADP (R05634, EC 2.7.1.148). Catalysed by 4-diphosphocytidyl-2-C-methyl-D-erythritol kinase: U712_00235.
5. 2-Phospho-4-(cytidine 5'-diphospho)-2-C-methyl-D-erythritol <=> 2-C-Methyl-D-erythritol 2,4-cyclodiphosphate. 2-Phospho-4-(cytidine 5'-diphospho)-2-C-methyl-D-erythritol <=> 2-C-Methyl-D-erythritol 2,4-cyclodiphosphate + CMP (R05637, EC 4.6.1.12). Catalysed by 2-C-methyl-D-erythritol 2,4-cyclodiphosphate synthase: U712_00465.
6. 2-C-Methyl-D-erythritol 2,4-cyclodiphosphate <=> 1-Hydroxy-2-methyl-2-butenyl 4-diphosphate. 2-C-Methyl-D-erythritol 2,4-cyclodiphosphate + 2 Reduced ferredoxin <=> 1-Hydroxy-2-methyl-2-butenyl 4-diphosphate + H2O + 2 Oxidized ferredoxin (R08689, EC 1.17.7.1). Catalysed by (E)-4-hydroxy-3-methylbut-2-enyl-diphosphate synthase: U712_12250. Alternatively: 1-Hydroxy-2-methyl-2-butenyl 4-diphosphate + H2O + Oxidized flavodoxin <=> 2-C-Methyl-D-erythritol 2,4-cyclodiphosphate + Reduced flavodoxin (R10859, EC 1.17.7.3). Catalysed by (E)-4-hydroxy-3-methylbut-2-enyl-diphosphate synthase: U712_12250.
7. 1-Hydroxy-2-methyl-2-butenyl 4-diphosphate <=> Isopentenyl diphosphate. 1-Hydroxy-2-methyl-2-butenyl 4-diphosphate + 2 Reduced ferredoxin + 2 H+ <=> Isopentenyl diphosphate + 2 Oxidized ferredoxin + H2O (R05884, EC 1.17.7.4). Catalysed by 4-hydroxy-3-methylbut-2-en-1-yl diphosphate reductase: U712_12295.
8. Isopentenyl diphosphate <=> Dimethylallyl diphosphate (R01123, EC 5.3.3.2). Catalysed by isopentenyl-diphosphate Delta-isomerase: U712_11100.

Reaction sequence 6:
1. L-Glutamyl-tRNA(Glu) <=> (S)-4-Amino-5-oxopentanoate. L-Glutamyl-tRNA(Glu) + NADPH + H+ <=> (S)-4-Amino-5-oxopentanoate + tRNA(Glu) + NADP+ (R04109, EC 1.2.1.70). Catalysed by glutamyl-tRNA reductase: U712_13895.
2. (S)-4-Amino-5-oxopentanoate <=> 5-Aminolevulinate. 5-Aminolevulinate <=> (S)-4-Amino-5-oxopentanoate (R02272, EC 5.4.3.8). Catalysed by glutamate-1-semialdehyde 2,1-aminomutase: U712_04430, U712_13870.
3. 5-Aminolevulinate <=> Porphobilinogen. 2 5-Aminolevulinate <=> Porphobilinogen + 2 H2O (R00036, EC 4.2.1.24). Catalysed by porphobilinogen synthase: U712_13875.
4. Porphobilinogen <=> Hydroxymethylbilane. 4 Porphobilinogen + H2O <=> Hydroxymethylbilane + 4 Ammonia (R00084, EC 2.5.1.61). Catalysed by hydroxymethylbilane synthase: U712_13885.
5. Hydroxymethylbilane <=> Uroporphyrinogen III. Hydroxymethylbilane <=> Uroporphyrinogen III + H2O (R03165, EC 4.2.1.75). Catalysed by uroporphyrinogen-III synthase: U712_06340, U712_13880; uroporphyrinogen III methyltransferase / synthase: U712_01690.
6. Uroporphyrinogen III <=> Precorrin 2. 2 S-Adenosyl-L-methionine + Uroporphyrinogen III <=> 2 S-Adenosyl-L-homocysteine + Precorrin 2 (R03194, EC 2.1.1.107). Catalysed by uroporphyrin-III C-methyltransferase: U712_08220; uroporphyrinogen III methyltransferase / synthase: U712_01690.
7. Precorrin 2 <=> Sirohydrochlorin. Precorrin 2 + NAD+ <=> Sirohydrochlorin + NADH + H+ (R03947, EC 1.3.1.76). Catalysed by precorrin-2 dehydrogenase: U712_08230.
8. Sirohydrochlorin <=> Siroheme. Siroheme + 2 H+ <=> Fe2+ + Sirohydrochlorin (R02864, EC 4.99.1.4). Catalysed by sirohydrochlorin ferrochelatase: U712_08225.

Reaction sequence 7:
1. Phosphoenolpyruvate + D-Erythrose 4-phosphate <=> 2-Dehydro-3-deoxy-D-arabino-heptonate 7-phosphate. Phosphoenolpyruvate + D-Erythrose 4-phosphate + H2O <=> 2-Dehydro-3-deoxy-D-arabino-heptonate 7-phosphate + Orthophosphate (R01826, EC 2.5.1.54). Catalysed by 3-deoxy-7-phosphoheptulonate synthase / chorismate mutase: U712_14775.
2. 2-Dehydro-3-deoxy-D-arabino-heptonate 7-phosphate <=> 3-Dehydroquinate. 2-Dehydro-3-deoxy-D-arabino-heptonate 7-phosphate <=> 3-Dehydroquinate + Orthophosphate (R03083, EC 4.2.3.4). Catalysed by 3-dehydroquinate synthase: U712_11005.
3. 3-Dehydroquinate <=> 3-Dehydroshikimate. 3-Dehydroquinate <=> 3-Dehydroshikimate + H2O (R03084, EC 4.2.1.10). Catalysed by 3-dehydroquinate dehydratase I: U712_11205; 3-dehydroquinate dehydratase II: U712_11945.
4. 3-Dehydroshikimate <=> Shikimate. Shikimate + NADP+ <=> 3-Dehydroshikimate + NADPH + H+ (R02413, EC 1.1.1.25). Catalysed by shikimate dehydrogenase: U712_12565.
5. Shikimate <=> Shikimate 3-phosphate. ATP + Shikimate <=> ADP + Shikimate 3-phosphate (R02412, EC 2.7.1.71). Catalysed by shikimate kinase: U712_01625.
6. Shikimate 3-phosphate <=> 5-O-(1-Carboxyvinyl)-3-phosphoshikimate. Phosphoenolpyruvate + Shikimate 3-phosphate <=> Orthophosphate + 5-O-(1-Carboxyvinyl)-3-phosphoshikimate (R03460, EC 2.5.1.19). Catalysed by 3-phosphoshikimate 1-carboxyvinyltransferase: U712_10955.
7. 5-O-(1-Carboxyvinyl)-3-phosphoshikimate <=> Chorismate. 5-O-(1-Carboxyvinyl)-3-phosphoshikimate <=> Chorismate + Orthophosphate (R01714, EC 4.2.3.5). Catalysed by chorismate synthase: U712_11010.

Reaction sequence 8:
1. L-Aspartate <=> 4-Phospho-L-aspartate. ATP + L-Aspartate <=> ADP + 4-Phospho-L-aspartate (R00480, EC 2.7.2.4). Catalysed by aspartate kinase: U712_01970, U712_08795, U712_14065.
2. 4-Phospho-L-aspartate <=> L-Aspartate 4-semialdehyde. L-Aspartate 4-semialdehyde + Orthophosphate + NADP+ <=> 4-Phospho-L-aspartate + NADPH + H+ (R02291, EC 1.2.1.11). Catalysed by aspartate-semialdehyde dehydrogenase: U712_08790.
3. L-Aspartate 4-semialdehyde <=> L-Homoserine. L-Homoserine + NAD+ <=> L-Aspartate 4-semialdehyde + NADH + H+ (R01773, EC 1.1.1.3). Catalysed by homoserine dehydrogenase: U712_16080. Alternatively: L-Homoserine + NADP+ <=> L-Aspartate 4-semialdehyde + NADPH + H+ (R01775, EC 1.1.1.3). Catalysed by homoserine dehydrogenase: U712_16080.
4. L-Homoserine <=> O-Phospho-L-homoserine. ATP + L-Homoserine <=> ADP + O-Phospho-L-homoserine (R01771, EC 2.7.1.39). Catalysed by homoserine kinase: U712_16070.
5. O-Phospho-L-homoserine <=> L-Threonine. O-Phospho-L-homoserine + H2O <=> L-Threonine + Orthophosphate (R01466, EC 4.2.3.1). Catalysed by threonine synthase: U712_16075.

Reaction sequence 9 (genes listed for only part of it):
1. Prephenate <=> 3-[(4R)-4-Hydroxycyclohexa-1,5-dien-1-yl]-2-oxopropanoate. Prephenate <=> 3-[(4R)-4-Hydroxycyclohexa-1,5-dien-1-yl]-2-oxopropanoate + CO2 (R10934, EC 4.1.1.100). Catalysed by prephenate decarboxylase: U712_19020.
2. 3-[(4R)-4-Hydroxycyclohexa-1,5-dien-1-yl]-2-oxopropanoate <=> 3-[(1E,4R)-4-Hydroxycyclohex-2-en-1-ylidene]-2-oxopropanoate (R11065, EC 5.3.3.19). Catalysed by 3-[(4R)-4-hydroxycyclohexa-1,5-dien-1-yl]-2-oxopropanoate isomerase: U712_19015.
3. 3-[(1E,4R)-4-Hydroxycyclohex-2-en-1-ylidene]-2-oxopropanoate => (3E)-3-[(1R,5R,6S)-5-Hydroxy-7-oxabicyclo[4.1.0]heptan-2-ylidene]-2-oxopropanoate. Reaction R11066.
4. (3E)-3-[(1R,5R,6S)-5-Hydroxy-7-oxabicyclo[4.1.0]heptan-2-ylidene]-2-oxopropanoate <=> 3-[(1R,2S,5R,6S)-5-Hydroxy-7-oxabicyclo[4.1.0]heptan-2-yl]-2-oxopropanoate. (3E)-3-[(1R,5R,6S)-5-Hydroxy-7-oxabicyclo[4.1.0]heptan-2-ylidene]-2-oxopropanoate + NADH + H+ <=> 3-[(1R,2S,5R,6S)-5-Hydroxy-7-oxabicyclo[4.1.0]heptan-2-yl]-2-oxopropanoate + NAD+ (R11067). Catalysed by bacilysin biosynthesis oxidoreductase BacG: U712_18990.
5. 3-[(1R,2S,5R,6S)-5-Hydroxy-7-oxabicyclo[4.1.0]heptan-2-yl]-2-oxopropanoate <=> L-Dihydroanticapsin. 3-[(1R,2S,5R,6S)-5-Hydroxy-7-oxabicyclo[4.1.0]heptan-2-yl]-2-oxopropanoate + L-Phenylalanine <=> L-Dihydroanticapsin + Phenylpyruvate (R11068). Catalysed by bacilysin biosynthesis transaminase BacF: U712_18995.
6. L-Dihydroanticapsin <=> L-Anticapsin. L-Dihydroanticapsin + NAD+ <=> L-Anticapsin + NADH + H+ (R10917, EC 1.1.1.385). Catalysed by dihydroanticapsin dehydrogenase: U712_19010.
7. L-Anticapsin <=> Bacilysin. L-Anticapsin + L-Alanine + ATP <=> Bacilysin + Orthophosphate + ADP (R11064, EC 6.3.2.49). Catalysed by L-alanine-L-anticapsin ligase: U712_19005.

Reaction sequence 10:
1. L-Valine <=> 3-Methyl-2-oxobutanoic acid. Reaction R01214 (U712_01215, U712_19475), as in step 5 of reaction sequence 1.
2. 3-Methyl-2-oxobutanoic acid <=> 2-Dehydropantoate. 5,10-Methylenetetrahydrofolate + 3-Methyl-2-oxobutanoic acid + H2O <=> Tetrahydrofolate + 2-Dehydropantoate (R01226, EC 2.1.2.11). Catalysed by 3-methyl-2-oxobutanoate hydroxymethyltransferase: U712_10860.
3. 2-Dehydropantoate <=> (R)-Pantoate. (R)-Pantoate + NADP+ <=> 2-Dehydropantoate + NADPH + H+ (R02472, EC 1.1.1.169). Catalysed by 2-dehydropantoate 2-reductase: U712_07585, U712_07965.
4. New starting compound: L-Aspartate <=> beta-Alanine. L-Aspartate <=> beta-Alanine + CO2 (R00489, EC 4.1.1.11). Catalysed by aspartate 1-decarboxylase: U712_10850.
5. (R)-Pantoate + beta-Alanine <=> Pantothenate. ATP + (R)-Pantoate + beta-Alanine <=> AMP + Diphosphate + Pantothenate (R02473, EC 6.3.2.1). Catalysed by pantoate--beta-alanine ligase: U712_10855.

Reaction sequence 11:
1. 3-Methyl-2-oxobutanoic acid + Acetyl-CoA <=> alpha-Isopropylmalate. alpha-Isopropylmalate + CoA <=> Acetyl-CoA + 3-Methyl-2-oxobutanoic acid + H2O (R01213, EC 2.3.3.13). Catalysed by 2-isopropylmalate synthase: U712_13955.
2. alpha-Isopropylmalate <=> (2R,3S)-3-Isopropylmalate. alpha-Isopropylmalate <=> 2-Isopropylmaleate + H2O (R03968, EC 4.2.1.33). Catalysed by 3-isopropylmalate/(R)-2-methylmalate dehydratase large subunit: U712_13945; 3-isopropylmalate/(R)-2-methylmalate dehydratase small subunit: U712_13940. Then: (2R,3S)-3-Isopropylmalate <=> 2-Isopropylmaleate + H2O (R04001, EC 4.2.1.33). Catalysed by 3-isopropylmalate/(R)-2-methylmalate dehydratase large subunit: U712_13945; 3-isopropylmalate/(R)-2-methylmalate dehydratase small subunit: U712_13940.
3. (2R,3S)-3-Isopropylmalate => 4-Methyl-2-oxopentanoate. (2R,3S)-3-Isopropylmalate + NAD+ <=> (2S)-2-Isopropyl-3-oxosuccinate + NADH + H+ (R04426, EC 1.1.1.85). Catalysed by 3-isopropylmalate dehydrogenase: U712_13950. Then: 4-Methyl-2-oxopentanoate + CO2 <=> (2S)-2-Isopropyl-3-oxosuccinate (R01652). Non-enzymatic.

Reaction sequence 12:
1. Dimethylallyl diphosphate + Isopentenyl diphosphate <=> Geranyl diphosphate. Dimethylallyl diphosphate + Isopentenyl diphosphate <=> Diphosphate + Geranyl diphosphate (R01658, EC 2.5.1.1). Catalysed by geranylgeranyl diphosphate synthase, type II: U712_11850.
2. Geranyl diphosphate + Isopentenyl diphosphate <=> trans,trans-Farnesyl diphosphate. Geranyl diphosphate + Isopentenyl diphosphate <=> Diphosphate + trans,trans-Farnesyl diphosphate (R02003, EC 2.5.1.10). Catalysed by geranylgeranyl diphosphate synthase, type II: U712_11850.
3. trans,trans-Farnesyl diphosphate + Isopentenyl diphosphate <=> Geranylgeranyl diphosphate. trans,trans-Farnesyl diphosphate + Isopentenyl diphosphate <=> Diphosphate + Geranylgeranyl diphosphate (R02061, EC 2.5.1.29). Catalysed by geranylgeranyl diphosphate synthase, type II: U712_11850.

Reaction sequence 13:
1. D-Glucose 6-phosphate <=> 3-Dehydro-D-glucose 6-phosphate. D-Glucose 6-phosphate + NAD+ <=> 3-Dehydro-D-glucose 6-phosphate + NADH + H+ (R10519, EC 1.1.1.361). Catalysed by glucose-6-phosphate 3-dehydrogenase: U712_05380.
2. 3-Dehydro-D-glucose 6-phosphate <=> Kanosamine 6-phosphate. Kanosamine 6-phosphate + 2-Oxoglutarate <=> 3-Dehydro-D-glucose 6-phosphate + L-Glutamate (R10698, EC 2.6.1.104). Catalysed by 3-dehydro-glucose-6-phosphate---glutamate transaminase: U712_05390.
3. Kanosamine 6-phosphate <=> Kanosamine. Kanosamine 6-phosphate + H2O <=> Kanosamine + Orthophosphate (R10547, EC 3.1.3.92). Catalysed by kanosamine-6-phosphate phosphatase: U712_05385.

Reaction sequence 14:
1. L-Serine <=> O-Acetyl-L-serine. L-Serine + Acetyl-CoA <=> O-Acetyl-L-serine + CoA (R00586, EC 2.3.1.30). Catalysed by serine O-acetyltransferase: U712_00485.
2. O-Acetyl-L-serine + Hydrogen sulfide <=> L-Cysteine. O-Acetyl-L-serine + Hydrogen sulfide <=> L-Cysteine + Acetate (R00897, EC 2.5.1.47). Catalysed by cysteine synthase: U712_00375, U712_14885.

Reaction sequence 15 (genes listed for only part of it):
1. L-Glutamate <=> L-Glutamyl-tRNA(Glu). Reaction R05578.
2. L-Glutamyl-tRNA(Glu) <=> (S)-4-Amino-5-oxopentanoate. Reaction R04109 (U712_13895), as in step 1 of reaction sequence 6.
3. (S)-4-Amino-5-oxopentanoate <=> 5-Aminolevulinate. Reaction R02272 (U712_04430, U712_13870), as in step 2 of reaction sequence 6.
4. 5-Aminolevulinate <=> Porphobilinogen. Reaction R00036 (U712_13875), as in step 3 of reaction sequence 6.
5. Porphobilinogen <=> Hydroxymethylbilane. Reaction R00084 (U712_13885), as in step 4 of reaction sequence 6.
6. Hydroxymethylbilane <=> Uroporphyrinogen III. Reaction R03165 (U712_06340, U712_13880, U712_01690), as in step 5 of reaction sequence 6.
7. Uroporphyrinogen III <=> Coproporphyrinogen III. Uroporphyrinogen III <=> Coproporphyrinogen III + 4 CO2 (R03197, EC 4.1.1.37). Catalysed by uroporphyrinogen decarboxylase: U712_05155.
8. Coproporphyrinogen III <=> Protoporphyrinogen IX. Coproporphyrinogen III + 2 S-Adenosyl-L-methionine <=> Protoporphyrinogen IX + 2 CO2 + 2 L-Methionine + 2 5'-Deoxyadenosine (R06895, EC 1.3.98.3). Catalysed by oxygen-independent coproporphyrinogen III oxidase: U712_05000, U712_12475.
9. Protoporphyrinogen IX <=> Protoporphyrin. Protoporphyrinogen IX + 3 Oxygen <=> Protoporphyrin + 3 Hydrogen peroxide (R03222, EC 1.3.3.4). Catalysed by protoporphyrinogen/coproporphyrinogen III oxidase: U712_05170.
10. Protoporphyrin <=> Heme. Protoporphyrin + Fe2+ <=> Heme + 2 H+ (R00310, EC 4.98.1.1). Catalysed by protoporphyrin/coproporphyrin ferrochelatase: U712_05165.

Reaction sequence 16:
1. L-Aspartate <=> 4-Phospho-L-aspartate. Reaction R00480 (U712_01970, U712_08795, U712_14065), as in step 1 of reaction sequence 8.
2. 4-Phospho-L-aspartate <=> L-Aspartate 4-semialdehyde. Reaction R02291 (U712_08790), as in step 2 of reaction sequence 8.
3. L-Aspartate 4-semialdehyde <=> (2S,4S)-4-Hydroxy-2,3,4,5-tetrahydrodipicolinate. L-Aspartate 4-semialdehyde + Pyruvate <=> (2S,4S)-4-Hydroxy-2,3,4,5-tetrahydrodipicolinate + H2O (R10147, EC 4.3.3.7). Catalysed by 4-hydroxy-tetrahydrodipicolinate synthase: U712_08800.

The pathway described above: Biosynthesis of secondary metabolites - Bacillus subtilis PY79
KEGG pathway bsp01110
Class: Pathway map
